One subsystem of KBase model GCF_000016165.1, a genome-scale metabolic model of Desulforamulus reducens MI-1: 10 reactions and 9 genes.
The model file names no subsystems; reactions are grouped by the subsystem or pathway that their identifiers have in BiGG, VMH, KEGG or MetaCyc, so a group may be only a fragment of its pathway.

1. ATP:D-ribose 5-phosphotransferase, EC 2.7.1.15
   ATP + D-Ribose ⇌ ADP + H+ + ribose-5-phosphate  (cytosol)
   Genes: DRED_RS13435

2. D-ribose-5-phosphate aldose-ketose-isomerase, EC 5.3.1.6
   ribose-5-phosphate ⇌ D-Ribulose5-phosphate  (cytosol)
   Genes: DRED_RS16820

3. D-Ribulose-5-phosphate 3-epimerase, EC 5.1.3.1
   D-Ribulose5-phosphate ⇌ D-Xylulose5-phosphate  (cytosol)
   Genes: DRED_RS09195

4. Sedoheptulose-7-phosphate:D-glyceraldehyde-3-phosphate glycolaldehyde transferase, EC 2.2.1.1
   Glyceraldehyde3-phosphate + Sedoheptulose7-phosphate ⇌ ribose-5-phosphate + D-Xylulose5-phosphate  (cytosol)
   Genes: DRED_RS16370 or DRED_RS16380

5. ATP:D-ribose-5-phosphate diphosphotransferase, EC 2.7.6.1
   ATP + ribose-5-phosphate ⇌ AMP + H+ + PRPP  (cytosol)
   Genes: DRED_RS00555

6. D-Ribose 1,5-phosphomutase, EC 5.4.2.2, 5.4.2.7
   Ribose 1-phosphate ⇌ ribose-5-phosphate  (cytosol)
   Genes: DRED_RS05940

7. 2-Deoxy-D-ribose 1-phosphate 1,5-phosphomutase, EC 5.4.2.7
   deoxyribose-1-phosphate ⇌ deoxyribose-5-phosphate  (cytosol)
   Genes: DRED_RS05940

8. 2-deoxy-D-ribose-5-phosphate acetaldehyde-lyase (D-glyceraldehyde-3-phosphate-forming), EC 4.1.2.4
   deoxyribose-5-phosphate ⇌ Acetaldehyde + Glyceraldehyde3-phosphate  (cytosol)
   Genes: DRED_RS06085

9. sedoheptulose-7-phosphate:D-glyceraldehyde-3-phosphate glyceronetransferase, EC 2.2.1.2
   Glyceraldehyde3-phosphate + Sedoheptulose7-phosphate ⇌ D-fructose-6-phosphate + D-Erythrose4-phosphate  (cytosol)
   Genes: DRED_RS16890

10. Deoxyribokinase, EC 2.7.1.15
   ADP + H+ + deoxyribose-5-phosphate ⇌ ATP + Thyminose  (cytosol)
   Genes: DRED_RS13435

Subsystem: Pentose phosphate pathway